Pathway: Microbial metabolism in diverse environments - Frankia alni (part 2 of 2)
KEGG pathway fal01120
Organism: Frankia alni (Prokaryotes > Bacteria > Actinomycetota > Frankia)
The steps and any description are KEGG's general ones. This genome's genes are matched to them by orthology.

Further reactions:
Succinate semialdehyde <=> Succinate. Succinate semialdehyde + NADP+ + H2O <=> Succinate + NADPH + H+ (R00714, EC 1.2.1.16, 1.2.1.79). Catalysed by succinate-semialdehyde dehydrogenase / glutarate-semialdehyde dehydrogenase: gabD.
(S)-3-Hydroxybutanoyl-CoA <=> Acetoacetyl-CoA. (S)-3-Hydroxybutanoyl-CoA + NADP+ <=> Acetoacetyl-CoA + NADPH + H+ (R01976, EC 1.1.1.157). Catalysed by 3-hydroxybutyryl-CoA dehydrogenase: FRAAL1983, FRAAL5917.
Oxaloacetate <=> Phosphoenolpyruvate. GTP + Oxaloacetate <=> GDP + Phosphoenolpyruvate + CO2 (R00431, EC 4.1.1.32). Catalysed by phosphoenolpyruvate carboxykinase (GTP): pckG (FRAAL6204).
Oxaloacetate <=> Phosphoenolpyruvate. ITP + Oxaloacetate <=> IDP + Phosphoenolpyruvate + CO2 (R00726, EC 4.1.1.32). Catalysed by phosphoenolpyruvate carboxykinase (GTP): pckG.
L-Glutamate <=> L-Glutamine. 2 L-Glutamate + NADP+ <=> L-Glutamine + 2-Oxoglutarate + NADPH + H+ (R00114, EC 1.4.1.13). Catalysed by glutamate synthase (NADPH) large chain: gltB; glutamate synthase (NADPH) small chain: gltD.
L-Glutamate <=> 2-Oxoglutarate. L-Glutamate + NAD+ + H2O <=> 2-Oxoglutarate + Ammonia + NADH + H+ (R00243, EC 1.4.1.2, 1.4.1.3). Catalysed by glutamate dehydrogenase (NAD(P)+): gdhA; glutamate dehydrogenase: FRAAL0156.
2-Oxoglutarate <=> Succinyl-CoA. 2-Oxoglutarate + CoA + NAD+ <=> Succinyl-CoA + CO2 + NADH + H+ (R08549, EC 1.2.1.105). Catalysed by dihydrolipoyl dehydrogenase: lpd, lpdA; multifunctional 2-oxoglutarate metabolism enzyme: sucA (FRAAL5981).
L-Glutamate <=> 4-Aminobutanoate. L-Glutamate <=> 4-Aminobutanoate + CO2 (R00261, EC 4.1.1.15). Catalysed by glutamate decarboxylase: gadB (FRAAL0380).
4-Aminobutanoate <=> Succinate semialdehyde. 4-Aminobutanoate + 2-Oxoglutarate <=> Succinate semialdehyde + L-Glutamate (R01648, EC 2.6.1.19). Catalysed by 4-aminobutyrate aminotransferase / (S)-3-amino-2-methylpropionate transaminase / 5-aminovalerate transaminase: gabT.
L-Glutamate <=> L-Glutamyl-tRNA(Glu). tRNA(Glu) + L-Glutamate + ATP <=> L-Glutamyl-tRNA(Glu) + Diphosphate + AMP (R05578, EC 6.1.1.17). Catalysed by glutamyl-tRNA synthetase: gltX (FRAAL5260).
L-Glutamyl-tRNA(Glu) <=> (S)-4-Amino-5-oxopentanoate. L-Glutamyl-tRNA(Glu) + NADPH + H+ <=> (S)-4-Amino-5-oxopentanoate + tRNA(Glu) + NADP+ (R04109, EC 1.2.1.70). Catalysed by glutamyl-tRNA reductase: hemA (FRAAL0983).
(S)-4-Amino-5-oxopentanoate <=> 5-Aminolevulinate. 5-Aminolevulinate <=> (S)-4-Amino-5-oxopentanoate (R02272, EC 5.4.3.8). Catalysed by glutamate-1-semialdehyde 2,1-aminomutase: hemL (FRAAL0997), FRAAL6024.
5-Aminolevulinate <=> Porphobilinogen. 2 5-Aminolevulinate <=> Porphobilinogen + 2 H2O (R00036, EC 4.2.1.24). Catalysed by porphobilinogen synthase: hemB (FRAAL0986).
Porphobilinogen <=> Hydroxymethylbilane. 4 Porphobilinogen + H2O <=> Hydroxymethylbilane + 4 Ammonia (R00084, EC 2.5.1.61). Catalysed by hydroxymethylbilane synthase: hemC (FRAAL0984).
Hydroxymethylbilane <=> Uroporphyrinogen III. Hydroxymethylbilane <=> Uroporphyrinogen III + H2O (R03165, EC 4.2.1.75). Catalysed by uroporphyrinogen-III synthase: FRAAL1354; uroporphyrinogen III methyltransferase / synthase: hemD (FRAAL0985), corA (FRAAL1020).
Uroporphyrinogen III <=> Precorrin 2. 2 S-Adenosyl-L-methionine + Uroporphyrinogen III <=> 2 S-Adenosyl-L-homocysteine + Precorrin 2 (R03194, EC 2.1.1.107). Catalysed by uroporphyrin-III C-methyltransferase: cysG (FRAAL1357); uroporphyrinogen III methyltransferase / synthase: hemD, corA.
Isocitrate <=> Glyoxylate. Isocitrate <=> Succinate + Glyoxylate (R00479, EC 4.1.3.1). Catalysed by isocitrate/methylisocitrate lyase: aceA.
3-Phospho-D-glycerate <=> 3-Phosphonooxypyruvate. 3-Phospho-D-glycerate + NAD+ <=> 3-Phosphonooxypyruvate + NADH + H+ (R01513, EC 1.1.1.95). Catalysed by D-3-phosphoglycerate dehydrogenase / 2-oxoglutarate reductase: serA (FRAAL5848), FRAAL6376.
D-Fructose 6-phosphate <=> D-Erythrose 4-phosphate. D-Fructose 6-phosphate + Orthophosphate <=> Acetyl phosphate + D-Erythrose 4-phosphate + H2O (R00761, EC 4.1.2.22). Catalysed by xylulose-5-phosphate/fructose-6-phosphate phosphoketolase: FRAAL3470.
D-Fructose 6-phosphate <=> D-Fructose 1,6-bisphosphate. Diphosphate + D-Fructose 6-phosphate <=> Orthophosphate + D-Fructose 1,6-bisphosphate (R00764, EC 2.7.1.90). Catalysed by ATP-dependent phosphofructokinase / diphosphate-dependent phosphofructokinase: pfkA.
D-Ribose 5-phosphate <=> 5-Phospho-alpha-D-ribose 1-diphosphate. ATP + D-Ribose 5-phosphate <=> AMP + 5-Phospho-alpha-D-ribose 1-diphosphate (R01049, EC 2.7.6.1). Catalysed by ribose-phosphate pyrophosphokinase: prs (FRAAL3625), prs (FRAAL6283).
L-Serine <=> O-Acetyl-L-serine. L-Serine + Acetyl-CoA <=> O-Acetyl-L-serine + CoA (R00586, EC 2.3.1.30). Catalysed by serine O-acetyltransferase: cysE (FRAAL3351), FRAAL6257.
Hydrogen sulfide + O-Acetyl-L-serine <=> Acetate + L-Cysteine. O-Acetyl-L-serine + Hydrogen sulfide <=> L-Cysteine + Acetate (R00897, EC 2.5.1.47). Catalysed by cysteine synthase: FRAAL3176, cysK (FRAAL3350).
L-Serine <=> 5,10-Methylenetetrahydromethanopterin. L-Serine + 5,6,7,8-Tetrahydromethanopterin <=> 5,10-Methylenetetrahydromethanopterin + Glycine + H2O (R09099, EC 2.1.2.1). Catalysed by glycine hydroxymethyltransferase: glyA.
2-Phospho-D-glycerate <=> 3-Phospho-D-glycerate (R01518, EC 5.4.2.11). Catalysed by 2,3-bisphosphoglycerate-dependent phosphoglycerate mutase: gpmA (FRAAL0964).
alpha-D-Glucose 6-phosphate <=> beta-D-Fructose 6-phosphate (R02740, EC 5.3.1.9). Catalysed by glucose-6-phosphate isomerase: pgi; glucose/mannose-6-phosphate isomerase: FRAAL1273.
Maleylpyruvate <=> 3-Fumarylpyruvate (R03868, EC 5.2.1.4). Catalysed by maleylpyruvate isomerase: FRAAL6831.
3-Fumarylpyruvate <=> Fumarate + Pyruvate. 3-Fumarylpyruvate + H2O <=> Fumarate + Pyruvate (R01085, EC 3.7.1.5). Catalysed by acylpyruvate hydrolase: FRAAL6170.
4-Hydroxybenzoate <=> Phenol. 4-Hydroxybenzoate <=> Phenol + CO2 (R01238, EC 4.1.1.61). Catalysed by flavin prenyltransferase: FRAAL1008.
Formate <=> CO2. Formate + NAD+ <=> H+ + CO2 + NADH (R00519, EC 1.17.1.9). Catalysed by formate dehydrogenase subunit gamma: FRAAL0660.
2,3-Dihydroxytoluene <=> 2-Hydroxy-6-keto-2,4-heptadienoate. 2,3-Dihydroxytoluene + Oxygen <=> 2-Hydroxy-6-keto-2,4-heptadienoate (R04089, EC 1.13.11.2). Catalysed by catechol 2,3-dioxygenase: FRAAL1366.
S-(Hydroxymethyl)glutathione <=> S-Formylglutathione. S-(Hydroxymethyl)glutathione + NAD+ <=> S-Formylglutathione + NADH + H+ (R06983, EC 1.1.1.284). Catalysed by S-(hydroxymethyl)glutathione dehydrogenase / alcohol dehydrogenase: FRAAL5467.
Methylamine <=> N-Methyl-L-glutamate. Methylamine + L-Glutamate <=> Ammonia + N-Methyl-L-glutamate (R01586, EC 2.1.1.21). Catalysed by methylamine---glutamate N-methyltransferase subunit A: FRAAL1888; methylamine---glutamate N-methyltransferase subunit B: glxC (FRAAL1889); methylamine---glutamate N-methyltransferase subunit C: glxD (FRAAL1890).
L-Aspartate 4-semialdehyde <=> (2S,4S)-4-Hydroxy-2,3,4,5-tetrahydrodipicolinate. L-Aspartate 4-semialdehyde + Pyruvate <=> (2S,4S)-4-Hydroxy-2,3,4,5-tetrahydrodipicolinate + H2O (R10147, EC 4.3.3.7). Catalysed by 4-hydroxy-tetrahydrodipicolinate synthase: dapA (FRAAL5738).
L-2,4-Diaminobutanoate <=> 1,3-Diaminopropane. L-2,4-Diaminobutanoate <=> 1,3-Diaminopropane + CO2 (R07650, EC 4.1.1.86). Catalysed by L-2,4-diaminobutyrate decarboxylase: FRAAL6422.
2-Oxohept-3-enedioate <=> 2,4-Dihydroxyhept-2-enedioate. 2-Oxohept-3-enedioate + H2O <=> 2,4-Dihydroxyhept-2-enedioate (R04132, EC 4.2.1.-). Catalysed by 2-oxo-hept-3-ene-1,7-dioate hydratase: FRAAL3409.
3-Oxopimeloyl-CoA <=> Glutaryl-CoA. 3-Oxopimeloyl-CoA + CoA <=> Glutaryl-CoA + Acetyl-CoA (R05586, EC 2.3.1.16). Catalysed by acetyl-CoA acyltransferase: FRAAL2514, FRAAL2097, FRAAL3848, fadA.
Urate <=> 5-Hydroxyisourate. Urate + Oxygen + H2O <=> 5-Hydroxyisourate + Hydrogen peroxide (R02106, EC 1.7.3.3). Catalysed by urate oxidase: FRAAL4508.
5-Hydroxyisourate <=> 5-Hydroxy-2-oxo-4-ureido-2,5-dihydro-1H-imidazole-5-carboxylate. 5-Hydroxyisourate + H2O <=> 5-Hydroxy-2-oxo-4-ureido-2,5-dihydro-1H-imidazole-5-carboxylate (R06601, EC 3.5.2.17). Catalysed by 5-hydroxyisourate hydrolase: conserved hypothetical protein (FRAAL1462).
(S)-Allantoin <=> Allantoate. (S)-Allantoin + H2O <=> Allantoate (R02425, EC 3.5.2.5). Catalysed by allantoinase: FRAAL1460.
Allantoate <=> (S)-Ureidoglycolate + Urea. Allantoate + H2O <=> (S)-Ureidoglycolate + Urea (R02422, EC 3.5.3.4). Catalysed by allantoicase: FRAAL1461.
Urea <=> HCO3- + Ammonia. Urea + 2 H2O <=> HCO3- + 2 Ammonia (R13420, EC 3.5.1.5). Catalysed by urease subunit alpha: ureC (FRAAL1447); urease subunit beta: ureB (FRAAL1448); urease subunit gamma: ureA (FRAAL1449).
Ammonia <=> L-Glutamine. ATP + L-Glutamate + Ammonia <=> ADP + Orthophosphate + L-Glutamine (R00253, EC 6.3.1.2). Catalysed by glutamine synthetase: FRAAL0678, glnIII (FRAAL1887), glnA (FRAAL5161), glnII (FRAAL5163), glnA1 (FRAAL5165), FRAAL6426.
(S)-Allantoin <=> (R)(-)-Allantoin (R03925, EC 5.1.99.3). Catalysed by allantoin racemase: FRAAL0195, FRAAL0377.
1,3,7-Trimethyluric acid <=> 3,6,8-Trimethylallantoin. 1,3,7-Trimethyluric acid + Oxygen + 2 H2O <=> 3,6,8-Trimethylallantoin + CO2 + Hydrogen peroxide (R07981, EC 1.7.3.3). Catalysed by urate oxidase: FRAAL4508.
Acrylic acid <=> Acrylamide. Acrylic acid + Ammonia <=> Acrylamide + H2O (R05551, EC 3.5.1.4). Catalysed by amidase: FRAAL0363, FRAAL3665, FRAAL4260, FRAAL6013, FRAAL6173.
3'-Phosphoadenylyl sulfate <=> Adenylyl sulfate. 3'-Phosphoadenylyl sulfate + H2O <=> Adenylyl sulfate + Orthophosphate (R00508, EC 3.1.3.7). Catalysed by 3'(2'), 5'-bisphosphate nucleotidase: FRAAL2107; bifunctional oligoribonuclease and PAP phosphatase NrnA: FRAAL5757.
O-Succinyl-L-homoserine + Hydrogen sulfide <=> L-Homocysteine + Succinate (R01288, EC 2.5.1.48). Catalysed by cystathionine gamma-synthase: metB (FRAAL0783).
Nitrogen <=> Ammonia. 16 ATP + Nitrogen + 8 Reduced ferredoxin + 8 H+ + 16 H2O <=> 16 Orthophosphate + 16 ADP + 8 Oxidized ferredoxin + 2 Ammonia + Hydrogen (R05185, EC 1.18.6.1). Catalysed by nitrogenase molybdenum-iron protein alpha chain: nifD; nitrogenase iron protein NifH: nifH; nitrogenase molybdenum-iron protein beta chain: nifK.
Thiosulfate <=> Sulfite. Thiosulfate + Cyanide ion <=> Sulfite + Thiocyanate (R01931, EC 2.8.1.1). Catalysed by thiosulfate/3-mercaptopyruvate sulfurtransferase: FRAAL0943, FRAAL3862, sseA (FRAAL5355).
D-Glucose 1-phosphate <=> UDP-glucose. UTP + D-Glucose 1-phosphate <=> Diphosphate + UDP-glucose (R00289, EC 2.7.7.9). Catalysed by UTP--glucose-1-phosphate uridylyltransferase: galU (FRAAL6397).
UDP-glucose <=> UDP-glucuronate. UDP-glucose + H2O + 2 NAD+ <=> UDP-glucuronate + 2 NADH + 2 H+ (R00286, EC 1.1.1.22). Catalysed by UDPglucose 6-dehydrogenase: ugd (FRAAL1223), udgA (FRAAL5745).
Ethanol <=> Acetaldehyde. Ethanol + NADP+ <=> Acetaldehyde + NADPH + H+ (R00746, EC 1.1.1.2). Catalysed by alcohol dehydrogenase (NADP+): adhA (FRAAL3854).
Ethanol <=> Acetaldehyde. Ethanol + NAD+ <=> Acetaldehyde + NADH + H+ (R00754, EC 1.1.1.1). Catalysed by S-(hydroxymethyl)glutathione dehydrogenase / alcohol dehydrogenase: FRAAL5467; alcohol dehydrogenase, propanol-preferring: FRAAL0607, FRAAL1637, Putative oxidoreductase (FRAAL2487), FRAAL4033.
D-Fructose 1-phosphate <=> Glycerone phosphate. D-Fructose 1-phosphate <=> Glycerone phosphate + D-Glyceraldehyde (R02568, EC 4.1.2.13). Catalysed by fructose-bisphosphate aldolase, class II: fbaA.
alpha-D-Glucose <=> beta-D-Glucose (R01602, EC 5.1.3.3). Catalysed by aldose 1-epimerase: FRAAL2426.
beta-D-Glucose <=> beta-D-Glucose 6-phosphate. ATP + beta-D-Glucose <=> ADP + beta-D-Glucose 6-phosphate (R01600, EC 2.7.1.2). Catalysed by glucokinase: FRAAL5091, FRAAL5876.
beta-D-Glucose <=> beta-D-Glucose 6-phosphate. Polyphosphate + beta-D-Glucose <=> Polyphosphate + beta-D-Glucose 6-phosphate (R02187, EC 2.7.1.63). Catalysed by polyphosphate glucokinase: ppgK (FRAAL5682).
alpha-D-Glucose <=> alpha-D-Glucose 6-phosphate. ATP + alpha-D-Glucose <=> ADP + alpha-D-Glucose 6-phosphate (R01786, EC 2.7.1.2). Catalysed by glucokinase: FRAAL5091, FRAAL5876.
alpha-D-Glucose <=> alpha-D-Glucose 6-phosphate. Polyphosphate + alpha-D-Glucose <=> Polyphosphate + alpha-D-Glucose 6-phosphate (R02189, EC 2.7.1.63). Catalysed by polyphosphate glucokinase: ppgK.
D-Glucose 1-phosphate <=> alpha-D-Glucose 6-phosphate (R00959, EC 5.4.2.2). Catalysed by phosphoglucomutase: pgm (FRAAL1935).
Butanoyl-CoA <=> Crotonoyl-CoA. Butanoyl-CoA + NADP+ <=> Crotonoyl-CoA + NADPH + H+ (R09738, EC 1.3.1.86). Catalysed by crotonyl-CoA reductase: FRAAL5913.
Benzoyl phosphate <=> Benzoate. Benzoyl phosphate + H2O <=> Benzoate + Orthophosphate (R01421, EC 3.6.1.7). Catalysed by acylphosphatase: FRAAL5798.
Cholesterol <=> Cholest-4-en-3-one. Cholesterol + Oxygen <=> Cholest-4-en-3-one + Hydrogen peroxide (R01459, EC 1.1.3.6). Catalysed by cholesterol oxidase: choA (FRAAL6768).
Pyridoxine <=> Pyridoxal. Pyridoxine + NADP+ <=> Pyridoxal + NADPH + H+ (R01708, EC 1.1.1.65). Catalysed by pyridoxine 4-dehydrogenase: FRAAL1839, FRAAL4777.
Pyridoxamine <=> Pyridoxal. Pyridoxamine + H2O + Oxygen <=> Pyridoxal + Ammonia + Hydrogen peroxide (R01710, EC 1.4.3.5). Catalysed by pyridoxamine 5'-phosphate oxidase: pdxH (FRAAL0106).
Pyridoxine <=> Pyridoxal. Pyridoxine + Oxygen <=> Pyridoxal + Hydrogen peroxide (R01711, EC 1.4.3.5). Catalysed by pyridoxamine 5'-phosphate oxidase: pdxH.
L-Homoserine <=> O-Phospho-L-homoserine. ATP + L-Homoserine <=> ADP + O-Phospho-L-homoserine (R01771, EC 2.7.1.39). Catalysed by homoserine kinase: thrB (FRAAL5949).
O-Phospho-L-homoserine <=> L-Threonine. O-Phospho-L-homoserine + H2O <=> L-Threonine + Orthophosphate (R01466, EC 4.2.3.1). Catalysed by threonine synthase: thrC (FRAAL5950), thrC-like (FRAAL6700).
L-Threonine <=> Glycine. L-Threonine <=> Glycine + Acetaldehyde (R00751, EC 4.1.2.48). Catalysed by threonine aldolase: itaE (FRAAL0384).
L-Homoserine <=> L-Aspartate 4-semialdehyde. L-Homoserine + NAD+ <=> L-Aspartate 4-semialdehyde + NADH + H+ (R01773, EC 1.1.1.3). Catalysed by homoserine dehydrogenase: hom (FRAAL5951).
L-Homoserine <=> L-Aspartate 4-semialdehyde. L-Homoserine + NADP+ <=> L-Aspartate 4-semialdehyde + NADPH + H+ (R01775, EC 1.1.1.3). Catalysed by homoserine dehydrogenase: hom.
L-Homoserine <=> O-Succinyl-L-homoserine. Succinyl-CoA + L-Homoserine <=> CoA + O-Succinyl-L-homoserine (R01777, EC 2.3.1.46). Catalysed by homoserine O-acetyltransferase/O-succinyltransferase: metX (FRAAL4363).
Androstenedione <=> Androsta-1,4-diene-3,17-dione. Androstenedione + Acceptor <=> Androsta-1,4-diene-3,17-dione + Reduced acceptor (R09884, EC 1.3.99.4). Catalysed by 3-oxosteroid 1-dehydrogenase: FRAAL4374.
Androsta-1,4-diene-3,17-dione <=> 9alpha-Hydroxyandrosta-1,4-diene-3,17-dione. Androsta-1,4-diene-3,17-dione + 2 Reduced ferredoxin + 2 H+ + Oxygen <=> 9alpha-Hydroxyandrosta-1,4-diene-3,17-dione + 2 Oxidized ferredoxin + H2O (R09860, EC 1.14.15.30). Catalysed by 3-ketosteroid 9alpha-monooxygenase subunit A: FRAAL3502.
N-Succinyl-LL-2,6-diaminoheptanedioate <=> LL-2,6-Diaminoheptanedioate. N-Succinyl-LL-2,6-diaminoheptanedioate + H2O <=> Succinate + LL-2,6-Diaminoheptanedioate (R02734, EC 3.5.1.18). Catalysed by succinyl-diaminopimelate desuccinylase: dapE-like (FRAAL4657), dapE (FRAAL6123).
LL-2,6-Diaminoheptanedioate <=> meso-2,6-Diaminoheptanedioate (R02735, EC 5.1.1.7). Catalysed by diaminopimelate epimerase: dapF (FRAAL5707).
meso-2,6-Diaminoheptanedioate <=> L-Lysine. meso-2,6-Diaminoheptanedioate <=> L-Lysine + CO2 (R00451, EC 4.1.1.20). Catalysed by diaminopimelate decarboxylase: lysA (FRAAL5952).
D-Allose 6-phosphate <=> D-Allulose 6-phosphate (R09030, EC 5.3.1.6). Catalysed by ribose 5-phosphate isomerase B: FRAAL1862.
7-Methyl-3-oxo-6-octenoyl-CoA <=> 5-Methylhex-4-enoyl-CoA + Acetyl-CoA. 7-Methyl-3-oxo-6-octenoyl-CoA + CoA <=> 5-Methylhex-4-enoyl-CoA + Acetyl-CoA (R08091, EC 2.3.1.16). Catalysed by acetyl-CoA acyltransferase: FRAAL2514, FRAAL2097, FRAAL3848, fadA.
5-Methyl-3-oxo-4-hexenoyl-CoA <=> 3-Methylcrotonyl-CoA. 5-Methyl-3-oxo-4-hexenoyl-CoA + CoA <=> 3-Methylcrotonyl-CoA + Acetyl-CoA (R08095, EC 2.3.1.16). Catalysed by acetyl-CoA acyltransferase: FRAAL2514, FRAAL2097, FRAAL3848, fadA.
O-Phospho-L-serine <=> 3-Phosphonooxypyruvate. O-Phospho-L-serine + 2-Oxoglutarate <=> 3-Phosphonooxypyruvate + L-Glutamate (R04173, EC 2.6.1.52). Catalysed by phosphoserine aminotransferase: serC (FRAAL0110).
2,3,4,5-Tetrahydrodipicolinate <=> (2S,4S)-4-Hydroxy-2,3,4,5-tetrahydrodipicolinate. 2,3,4,5-Tetrahydrodipicolinate + NAD+ + H2O <=> (2S,4S)-4-Hydroxy-2,3,4,5-tetrahydrodipicolinate + NADH + H+ (R04198, EC 1.17.1.8). Catalysed by 4-hydroxy-tetrahydrodipicolinate reductase: dapB (FRAAL5751).
2,3,4,5-Tetrahydrodipicolinate <=> (2S,4S)-4-Hydroxy-2,3,4,5-tetrahydrodipicolinate. 2,3,4,5-Tetrahydrodipicolinate + NADP+ + H2O <=> (2S,4S)-4-Hydroxy-2,3,4,5-tetrahydrodipicolinate + NADPH + H+ (R04199, EC 1.17.1.8). Catalysed by 4-hydroxy-tetrahydrodipicolinate reductase: dapB.
Protoanemonin <=> cis-Acetylacrylate. Protoanemonin + H2O <=> cis-Acetylacrylate (R05510, EC 3.1.1.45). Catalysed by carboxymethylenebutenolidase: FRAAL2875, FRAAL4887, FRAAL5270.
2,3,4,5-Tetrahydrodipicolinate <=> N-Succinyl-2-L-amino-6-oxoheptanedioate. Succinyl-CoA + 2,3,4,5-Tetrahydrodipicolinate + H2O <=> CoA + N-Succinyl-2-L-amino-6-oxoheptanedioate (R04365, EC 2.3.1.117). Catalysed by 2,3,4,5-tetrahydropyridine-2,6-dicarboxylate N-succinyltransferase: dapD (FRAAL6124).
N-Succinyl-LL-2,6-diaminoheptanedioate <=> N-Succinyl-2-L-amino-6-oxoheptanedioate. N-Succinyl-LL-2,6-diaminoheptanedioate + 2-Oxoglutarate <=> N-Succinyl-2-L-amino-6-oxoheptanedioate + L-Glutamate (R04475, EC 2.6.1.17). Catalysed by acetylornithine/N-succinyldiaminopimelate aminotransferase: argD (FRAAL5205).
cis-4-Carboxymethylenebut-2-en-4-olide <=> 2-Maleylacetate. cis-4-Carboxymethylenebut-2-en-4-olide + H2O <=> 2-Maleylacetate (R03893, EC 3.1.1.45). Catalysed by carboxymethylenebutenolidase: FRAAL2875, FRAAL4887, FRAAL5270.
3-Sulfocatechol <=> 2-Hydroxymuconate. 3-Sulfocatechol + Oxygen + H2O <=> 2-Hydroxymuconate + Sulfite (R07795, EC 1.13.11.2). Catalysed by catechol 2,3-dioxygenase: FRAAL1366.
Chloroacetaldehyde <=> Chloroacetic acid. Chloroacetaldehyde + NAD+ + H2O <=> Chloroacetic acid + NADH + H+ (R05286, EC 1.2.1.3). Catalysed by aldehyde dehydrogenase (NAD+): FRAAL0315, FRAAL1388, FRAAL2632, FRAAL2896, aldH, FRAAL3552, FRAAL4114, FRAAL4196, FRAAL4757, FRAAL5273.
trans-3-Chloro-2-propene-1-ol <=> trans-3-Chloroallyl aldehyde. trans-3-Chloro-2-propene-1-ol + NAD+ <=> trans-3-Chloroallyl aldehyde + NADH + H+ (R05233, EC 1.1.1.1). Catalysed by S-(hydroxymethyl)glutathione dehydrogenase / alcohol dehydrogenase: FRAAL5467; alcohol dehydrogenase, propanol-preferring: FRAAL0607, FRAAL1637, Putative oxidoreductase, FRAAL4033.
trans-3-Chloroallyl aldehyde <=> trans-3-Chloroacrylic acid. trans-3-Chloroallyl aldehyde + H2O <=> trans-3-Chloroacrylic acid + 2 H+ (R05237, EC 1.2.1.3). Catalysed by aldehyde dehydrogenase (NAD+): FRAAL0315, FRAAL1388, FRAAL2632, FRAAL2896, aldH, FRAAL3552, FRAAL4114, FRAAL4196, FRAAL4757, FRAAL5273.
cis-3-Chloro-2-propene-1-ol <=> cis-3-Chloroallyl aldehyde. cis-3-Chloro-2-propene-1-ol + NAD+ <=> cis-3-Chloroallyl aldehyde + NADH + H+ (R05234, EC 1.1.1.1). Catalysed by S-(hydroxymethyl)glutathione dehydrogenase / alcohol dehydrogenase: FRAAL5467; alcohol dehydrogenase, propanol-preferring: FRAAL0607, FRAAL1637, Putative oxidoreductase, FRAAL4033.
cis-3-Chloroallyl aldehyde <=> cis-3-Chloroacrylic acid. cis-3-Chloroallyl aldehyde + H2O <=> cis-3-Chloroacrylic acid + 2 H+ (R05238, EC 1.2.1.3). Catalysed by aldehyde dehydrogenase (NAD+): FRAAL0315, FRAAL1388, FRAAL2632, FRAAL2896, aldH, FRAAL3552, FRAAL4114, FRAAL4196, FRAAL4757, FRAAL5273.
3-Vinylcatechol <=> 2-Hydroxy-6-oxoocta-2,4,7-trienoate. 3-Vinylcatechol + Oxygen <=> 2-Hydroxy-6-oxoocta-2,4,7-trienoate (R05404, EC 1.13.11.2). Catalysed by catechol 2,3-dioxygenase: FRAAL1366.
Benzoylacetyl-CoA <=> Benzoyl-CoA. Benzoylacetyl-CoA + CoA <=> Benzoyl-CoA + Acetyl-CoA (R05506, EC 2.3.1.16). Catalysed by acetyl-CoA acyltransferase: FRAAL2514, FRAAL2097, FRAAL3848, fadA.
3-(3-Hydroxyphenyl)propanoic acid <=> 3-(2,3-Dihydroxyphenyl)propanoate. 3-(3-Hydroxyphenyl)propanoic acid + Oxygen + NADH + H+ <=> 3-(2,3-Dihydroxyphenyl)propanoate + H2O + NAD+ (R06786, EC 1.14.13.127). Catalysed by 3-(3-hydroxy-phenyl)propionate hydroxylase: FRAAL2325, FRAAL3051, FRAAL3395.
Phenylpropanoate <=> cis-3-(Carboxy-ethyl)-3,5-cyclo-hexadiene-1,2-diol. Phenylpropanoate + Oxygen + NADH + H+ <=> cis-3-(Carboxy-ethyl)-3,5-cyclo-hexadiene-1,2-diol + NAD+ (R06782, EC 1.14.12.19). Catalysed by 3-phenylpropionate/trans-cinnamate dioxygenase ferredoxin reductase component: FRAAL3171; 3-phenylpropionate/trans-cinnamate dioxygenase ferredoxin component: FRAAL4561.
4-Chlorocatechol <=> 5-Chloro-2-hydroxymuconic semialdehyde. 4-Chlorocatechol + Oxygen <=> 5-Chloro-2-hydroxymuconic semialdehyde (R05406, EC 1.13.11.2). Catalysed by catechol 2,3-dioxygenase: FRAAL1366.
cis-2-Chloro-4-carboxymethylenebut-2-en-1,4-olide <=> 2-Chloromaleylacetate. cis-2-Chloro-4-carboxymethylenebut-2-en-1,4-olide + H2O <=> 2-Chloromaleylacetate (R05511, EC 3.1.1.45). Catalysed by carboxymethylenebutenolidase: FRAAL2875, FRAAL4887, FRAAL5270.
trans-4-Carboxymethylenebut-2-en-4-olide <=> 2-Maleylacetate. trans-4-Carboxymethylenebut-2-en-4-olide + H2O <=> 2-Maleylacetate (R06838, EC 3.1.1.45). Catalysed by carboxymethylenebutenolidase: FRAAL2875, FRAAL4887, FRAAL5270.
Urea-1-carboxylate <=> CO2. Urea-1-carboxylate + H2O <=> 2 CO2 + 2 Ammonia (R00005, EC 3.5.1.54). Catalysed by allophanate hydrolase: FRAAL6407.
Biuret <=> Urea-1-carboxylate. Biuret + H2O <=> Urea-1-carboxylate + Ammonia (R05563, EC 3.5.1.84). Catalysed by biuret amidohydrolase: FRAAL6406.
N-Cyclohexylformamide <=> Cyclohexyl isocyanide. N-Cyclohexylformamide <=> Cyclohexyl isocyanide + H2O (R05771, EC 4.2.1.103). Catalysed by cyclohexyl-isocyanide hydratase: conserved hypothetical protein (FRAAL5358).
Limonene-1,2-epoxide <=> Limonene-1,2-diol. Limonene-1,2-epoxide + H2O <=> Limonene-1,2-diol (R05784, EC 3.3.2.8). Catalysed by limonene-1,2-epoxide hydrolase: FRAAL3429, FRAAL5491.
2,5-Dichloro-carboxymethylenebut-2-en-4-olide <=> 2,5-Dichloro-4-oxohex-2-enedioate. 2,5-Dichloro-carboxymethylenebut-2-en-4-olide + H2O <=> 2,5-Dichloro-4-oxohex-2-enedioate (R06835, EC 3.1.1.45). Catalysed by carboxymethylenebutenolidase: FRAAL2875, FRAAL4887, FRAAL5270.
1-Hydroxymethylnaphthalene <=> 1-Naphthaldehyde. 1-Hydroxymethylnaphthalene + NAD+ <=> 1-Naphthaldehyde + NADH + H+ (R06917, EC 1.1.1.1). Catalysed by S-(hydroxymethyl)glutathione dehydrogenase / alcohol dehydrogenase: FRAAL5467; alcohol dehydrogenase, propanol-preferring: FRAAL0607, FRAAL1637, Putative oxidoreductase, FRAAL4033.
(2-Naphthyl)methanol <=> 2-Naphthaldehyde. (2-Naphthyl)methanol + NAD+ <=> 2-Naphthaldehyde + NADH + H+ (R06927, EC 1.1.1.1). Catalysed by S-(hydroxymethyl)glutathione dehydrogenase / alcohol dehydrogenase: FRAAL5467; alcohol dehydrogenase, propanol-preferring: FRAAL0607, FRAAL1637, Putative oxidoreductase, FRAAL4033.
2-Phenylacetamide <=> Phenylacetic acid. 2-Phenylacetamide + H2O <=> Phenylacetic acid + Ammonia (R02540, EC 3.5.1.4). Catalysed by amidase: FRAAL0363, FRAAL3665, FRAAL4260, FRAAL6013, FRAAL6173.
Benzamide <=> Benzoate. Benzamide + H2O <=> Benzoate + Ammonia (R05590, EC 3.5.1.4). Catalysed by amidase: FRAAL0363, FRAAL3665, FRAAL4260, FRAAL6013, FRAAL6173.
Trinitrotoluene <=> 4-Hydroxylamino-2,6-dinitrotoluene. Trinitrotoluene + 2 NADPH + 2 H+ <=> 4-Hydroxylamino-2,6-dinitrotoluene + 2 NADP+ + H2O (R08014, EC 1.-.-.-). Catalysed by N-ethylmaleimide reductase: FRAAL1294.
2,4-Diamino-6-nitrotoluene <=> 2,4-Diamino-6-hydroxylaminotoluene (R08034, EC 1.12.99.6). Catalysed by hydrogenase large subunit: hupL1 (FRAAL2393); hydrogenase small subunit: hupS1 (FRAAL2392); uptake hydrogenase small subunit: hupS2 (FRAAL1830); uptake hydrogenase large subunit: hupL2 (FRAAL1829).
Trinitrotoluene <=> 4-Hydroxylamino-2,6-dinitrotoluene. Trinitrotoluene + 2 NADH + 2 H+ <=> 4-Hydroxylamino-2,6-dinitrotoluene + 2 NAD+ + H2O (R08017, EC 1.-.-.-). Catalysed by N-ethylmaleimide reductase: FRAAL1294.
Trinitrotoluene <=> 2-Hydroxylamino-4,6-dinitrotoluene. Trinitrotoluene + 2 NADH + 2 H+ <=> 2-Hydroxylamino-4,6-dinitrotoluene + 2 NAD+ + H2O (R08042, EC 1.-.-.-). Catalysed by N-ethylmaleimide reductase: FRAAL1294.
5-Fluoromuconolactone <=> 2-Maleylacetate. 5-Fluoromuconolactone + H2O <=> 2-Maleylacetate + Hydrofluoric acid (R08120, EC 3.1.1.45). Catalysed by carboxymethylenebutenolidase: FRAAL2875, FRAAL4887, FRAAL5270.
4-Fluoromuconolactone <=> 2-Maleylacetate. 4-Fluoromuconolactone + H2O <=> 2-Maleylacetate + Hydrofluoric acid (R08121, EC 3.1.1.45). Catalysed by carboxymethylenebutenolidase: FRAAL2875, FRAAL4887, FRAAL5270.
2,3,5-Trichlorodienelactone <=> 2,3,5-Trichloromaleylacetate. 2,3,5-Trichlorodienelactone + H2O <=> 2,3,5-Trichloromaleylacetate (R09136, EC 3.1.1.45). Catalysed by carboxymethylenebutenolidase: FRAAL2875, FRAAL4887, FRAAL5270.
3-Chloro-2-methyldienelactone <=> 3-Chloro-2-methylmaleylacetate. 3-Chloro-2-methyldienelactone + H2O <=> 3-Chloro-2-methylmaleylacetate (R09220, EC 3.1.1.45). Catalysed by carboxymethylenebutenolidase: FRAAL2875, FRAAL4887, FRAAL5270.
2-Chloro-5-methyl-cis-dienelactone <=> 2-Chloro-5-methylmaleylacetate. 2-Chloro-5-methyl-cis-dienelactone + H2O <=> 2-Chloro-5-methylmaleylacetate (R09222, EC 3.1.1.45). Catalysed by carboxymethylenebutenolidase: FRAAL2875, FRAAL4887, FRAAL5270.
(4S)-Limonene-1,2-epoxide <=> (1R,2R,4S)-Limonene-1,2-diol. (4S)-Limonene-1,2-epoxide + H2O <=> (1R,2R,4S)-Limonene-1,2-diol (R09387, EC 3.3.2.8). Catalysed by limonene-1,2-epoxide hydrolase: FRAAL3429, FRAAL5491.
5alpha-Androstane-3,17-dione <=> Androstenedione. 5alpha-Androstane-3,17-dione + Acceptor <=> Androstenedione + Reduced acceptor (R01834, EC 1.3.99.5). Catalysed by 3-oxo-5alpha-steroid 4-dehydrogenase: FRAAL3038.
5-Androstene-3,17-dione <=> Androstenedione (R09955, EC 5.3.3.1). Catalysed by steroid Delta-isomerase: hypothetical protein (FRAAL4373).
Methanesulfonic acid <=> Sulfite. Methanesulfonic acid + Reduced FMN + Oxygen <=> FMN + Sulfite + H2O + Formaldehyde (R10206, EC 1.14.14.34, 1.14.14.5). Catalysed by FMN reductase: FRAAL0777, ssuE (FRAAL5630); alkanesulfonate monooxygenase: FRAAL2482, FRAAL3868, ssuD (FRAAL4432), ssuD (FRAAL4830).
3,24-Dioxocholest-4-en-26-oyl-CoA <=> 3-Oxochol-4-en-24-oyl-CoA. 3,24-Dioxocholest-4-en-26-oyl-CoA + CoA <=> 3-Oxochol-4-en-24-oyl-CoA + Propanoyl-CoA (R13467, EC 2.3.1.16). Catalysed by acetyl-CoA acyltransferase: FRAAL2514, FRAAL2097, FRAAL3848, fadA.
3,22-Dioxochol-4-en-24-oyl-CoA <=> 3-Oxopregnene-20-carboxyl-CoA. 3,22-Dioxochol-4-en-24-oyl-CoA + CoA <=> 3-Oxopregnene-20-carboxyl-CoA + Acetyl-CoA (R13471, EC 2.3.1.16). Catalysed by acetyl-CoA acyltransferase: FRAAL2514, FRAAL2097, FRAAL3848, fadA.
(2E)-3-[(3aS,4S,5R,7aS)-5-Hydroxy-7a-methyl-1-oxooctahydro-1H-inden-4-yl]prop-2-enoyl-CoA <=> 3-[(3aS,4S,5R,7aS)-5-Hydroxy-7a-methyl-1-oxooctahydro-1H-inden-4-yl]-3-hydroxypropanoyl-CoA. (2E)-3-[(3aS,4S,5R,7aS)-5-Hydroxy-7a-methyl-1-oxooctahydro-1H-inden-4-yl]prop-2-enoyl-CoA + H2O <=> 3-[(3aS,4S,5R,7aS)-5-Hydroxy-7a-methyl-1-oxooctahydro-1H-inden-4-yl]-3-hydroxypropanoyl-CoA (R13477, EC 4.2.1.-). Catalysed by enoyl-CoA hydratase: FRAAL3494.
3-[(3aS,4S,5R,7aS)-5-Hydroxy-7a-methyl-1-oxooctahydro-1H-inden-4-yl]-3-oxopropanoyl-CoA <=> (3aS,4S,5R,7aS)-5-Hydroxy-7a-methyl-1-oxooctahydro-1H-indene-4-carboxyl-CoA + Acetyl-CoA. 3-[(3aS,4S,5R,7aS)-5-Hydroxy-7a-methyl-1-oxooctahydro-1H-inden-4-yl]-3-oxopropanoyl-CoA + CoA <=> (3aS,4S,5R,7aS)-5-Hydroxy-7a-methyl-1-oxooctahydro-1H-indene-4-carboxyl-CoA + Acetyl-CoA (R13479, EC 2.3.1.16). Catalysed by acetyl-CoA acyltransferase: FRAAL2514, FRAAL2097, FRAAL3848, fadA.
9-Carboxy-6-methyl-3,7-dioxononanoyl-CoA <=> 7-Carboxy-4-methyl-5-oxoheptanoyl-CoA. 9-Carboxy-6-methyl-3,7-dioxononanoyl-CoA + CoA <=> 7-Carboxy-4-methyl-5-oxoheptanoyl-CoA + Acetyl-CoA (R13483, EC 2.3.1.16). Catalysed by acetyl-CoA acyltransferase: FRAAL2514, FRAAL2097, FRAAL3848, fadA.
Triuret <=> 1-Carboxybiuret. Triuret + H2O <=> 1-Carboxybiuret + Ammonia (R13636, EC 3.5.2.-). Catalysed by triuret hydrolase: dhbB (FRAAL6302).

Other genes on the map:
FRAAL3385: Alpha-methylacyl-CoA racemase [K01796; EC 5.1.99.4]
FRAAL3468: Alpha-methylacyl-CoA racemase (2-methylacyl-CoA racemase) [K01796; EC 5.1.99.4]
FRAAL4768: Putative fatty acid-CoA racemase [K01796; EC 5.1.99.4]
FRAAL3794: putative oxidoreductase [K28225; EC 1.1.-.-]
FRAAL3484: putative Enoyl-CoA hydratase [K28232; EC 4.2.1.-]

Modules complete in this genome:
Pentose phosphate pathway (Pentose phosphate cycle) (M00004)
Pentose phosphate pathway, oxidative phase, glucose-6P => ribulose-5P (M00006)
Pentose phosphate pathway, non-oxidative phase, fructose-6P => ribose-5P (M00007)
CAM (Crassulacean acid metabolism), dark (M00168)
Nitrogen fixation, nitrogen => ammonia (M00175)
